# Porphyrin metabolism - Mycobacterium tuberculosis H37Ra
KEGG pathway mra00860
Organism: Mycobacterium tuberculosis H37Ra (Prokaryotes > Bacteria > Actinomycetota > Mycobacterium)
The steps and any description are KEGG's general ones. This genome's genes are matched to them by orthology.
Class: Metabolism > Metabolism of cofactors and vitamins

Heme biosynthesis, bacteria, glutamyl-tRNA => coproporphyrin III => heme (module M00926, complete in this genome)
1) L-Glutamyl-tRNA(Glu) => (S)-4-Amino-5-oxopentanoate. L-Glutamyl-tRNA(Glu) + NADPH + H+ <=> (S)-4-Amino-5-oxopentanoate + tRNA(Glu) + NADP+ (R04109, EC 1.2.1.70). Catalysed by glutamyl-tRNA reductase: hemA (MRA_0516).
2) (S)-4-Amino-5-oxopentanoate => 5-Aminolevulinate. 5-Aminolevulinate <=> (S)-4-Amino-5-oxopentanoate (R02272, EC 5.4.3.8). Catalysed by glutamate-1-semialdehyde 2,1-aminomutase: hemL (MRA_0531).
3) 5-Aminolevulinate => Porphobilinogen. 2 5-Aminolevulinate <=> Porphobilinogen + 2 H2O (R00036, EC 4.2.1.24). Catalysed by porphobilinogen synthase: hemB (MRA_0519).
4) Porphobilinogen => Hydroxymethylbilane. 4 Porphobilinogen + H2O <=> Hydroxymethylbilane + 4 Ammonia (R00084, EC 2.5.1.61). Catalysed by hydroxymethylbilane synthase: hemC (MRA_0517).
5) Hydroxymethylbilane => Uroporphyrinogen III. Hydroxymethylbilane <=> Uroporphyrinogen III + H2O (R03165, EC 4.2.1.75). Catalysed by uroporphyrinogen-III synthase: MRA_0268; uroporphyrinogen III methyltransferase / synthase: hemD (MRA_0518).
6) Uroporphyrinogen III => Coproporphyrinogen III. Uroporphyrinogen III <=> Coproporphyrinogen III + 4 CO2 (R03197, EC 4.1.1.37). Catalysed by uroporphyrinogen decarboxylase: hemE (MRA_2706).
7) Coproporphyrinogen III => Coproporphyrin III. Coproporphyrinogen III + 3 Oxygen <=> Coproporphyrin III + 3 Hydrogen peroxide (R04178, EC 1.3.3.15). Catalysed by protoporphyrinogen/coproporphyrinogen III oxidase: hemY (MRA_2705).
8) Coproporphyrin III => Fe-coproporphyrin III. Fe-coproporphyrin III + 2 H+ <=> Coproporphyrin III + Fe2+ (R11329, EC 4.99.1.9). Catalysed by protoporphyrin/coproporphyrin ferrochelatase: hemZ (MRA_1495).
9) Fe-coproporphyrin III => Heme. Fe-coproporphyrin III + 2 Hydrogen peroxide <=> Heme + 2 CO2 + 4 H2O (R11522, EC 1.3.98.5). Catalysed by hydrogen peroxide-dependent heme synthase: MRA_2704.

Siroheme biosynthesis, glutamyl-tRNA => siroheme (module M00846, complete in this genome)
1) L-Glutamyl-tRNA(Glu) => (S)-4-Amino-5-oxopentanoate. Reaction R04109 (hemA), as in step 1 of module M00926.
2) (S)-4-Amino-5-oxopentanoate => 5-Aminolevulinate. Reaction R02272 (hemL), as in step 2 of module M00926.
3) 5-Aminolevulinate => Porphobilinogen. Reaction R00036 (hemB), as in step 3 of module M00926.
4) Porphobilinogen => Hydroxymethylbilane. Reaction R00084 (hemC), as in step 4 of module M00926.
5) Hydroxymethylbilane => Uroporphyrinogen III. Reaction R03165 (MRA_0268, hemD), as in step 5 of module M00926.
6) Uroporphyrinogen III => Precorrin 2. 2 S-Adenosyl-L-methionine + Uroporphyrinogen III <=> 2 S-Adenosyl-L-homocysteine + Precorrin 2 (R03194, EC 2.1.1.107). Catalysed by uroporphyrin-III C-methyltransferase / precorrin-2 dehydrogenase / sirohydrochlorin ferrochelatase: cysG (MRA_2870); uroporphyrinogen III methyltransferase / synthase: hemD.
7) Precorrin 2 => Sirohydrochlorin. Precorrin 2 + NAD+ <=> Sirohydrochlorin + NADH + H+ (R03947, EC 1.3.1.76). Catalysed by uroporphyrin-III C-methyltransferase / precorrin-2 dehydrogenase / sirohydrochlorin ferrochelatase: cysG.
8) Sirohydrochlorin => Siroheme. Siroheme + 2 H+ <=> Fe2+ + Sirohydrochlorin (R02864, EC 4.99.1.4). Catalysed by uroporphyrin-III C-methyltransferase / precorrin-2 dehydrogenase / sirohydrochlorin ferrochelatase: cysG.

Heme biosynthesis, plants and bacteria, glutamate => heme (module M00121, partly present)
1) L-Glutamate => L-Glutamyl-tRNA(Glu). tRNA(Glu) + L-Glutamate + ATP <=> L-Glutamyl-tRNA(Glu) + Diphosphate + AMP (R05578, EC 6.1.1.17). Catalysed by glutamyl-tRNA synthetase: gltX (MRA_3021).
2) L-Glutamyl-tRNA(Glu) => (S)-4-Amino-5-oxopentanoate. Reaction R04109 (hemA), as in step 1 of module M00926.
3) (S)-4-Amino-5-oxopentanoate => 5-Aminolevulinate. Reaction R02272 (hemL), as in step 2 of module M00926.
4) 5-Aminolevulinate => Porphobilinogen. Reaction R00036 (hemB), as in step 3 of module M00926.
5) Porphobilinogen => Hydroxymethylbilane. Reaction R00084 (hemC), as in step 4 of module M00926.
6) Hydroxymethylbilane => Uroporphyrinogen III. Reaction R03165 (MRA_0268, hemD), as in step 5 of module M00926.
7) Uroporphyrinogen III => Coproporphyrinogen III. Reaction R03197 (hemE), as in step 6 of module M00926.
8) Coproporphyrinogen III => Protoporphyrinogen IX. Reaction R03220 or R06895. No gene is listed for this step.
9) Protoporphyrinogen IX => Protoporphyrin. Protoporphyrinogen IX + 3 Oxygen <=> Protoporphyrin + 3 Hydrogen peroxide (R03222, EC 1.3.3.4). Catalysed by protoporphyrinogen/coproporphyrinogen III oxidase: hemY.
10) Protoporphyrin => Heme. Protoporphyrin + Fe2+ <=> Heme + 2 H+ (R00310, EC 4.98.1.1). Catalysed by protoporphyrin/coproporphyrin ferrochelatase: hemZ.

Further reactions
  Uroporphyrinogen I => Coproporphyrinogen I. Uroporphyrinogen I <=> Coproporphyrinogen I + 4 CO2 (R04972, EC 4.1.1.37). Catalysed by uroporphyrinogen decarboxylase: hemE.
  Heme => Heme O. Heme + H2O + trans,trans-Farnesyl diphosphate <=> Heme O + Diphosphate (R07411, EC 2.5.1.141). Catalysed by heme o synthase: ctaB (MRA_1460).

Modules complete in this genome
  Cobalamin biosynthesis, cobyrinate a,c-diamide => cobalamin (M00122)
  Siroheme biosynthesis, glutamyl-tRNA => siroheme (M00846)
  Heme biosynthesis, bacteria, glutamyl-tRNA => coproporphyrin III => heme (M00926)
